Path2Models BMID000000142250: Isoquinoline alkaloid biosynthesis
Organism: Escherichia coli O55:H7 str. RM12579
2 reactions and 2 genes.
The model assigns no subsystems; reactions are grouped by the KEGG pathway of their KEGG reaction, so a group may be only a fragment of its pathway. Arrows are two-way because the pipeline did not curate directions.

- 2-oxoglutarate + L-tyrosine zwitterion ⇌ 3-(4-hydroxyphenyl)pyruvate + L-glutamate in the intracellular. L-tyrosine:2-oxoglutarate aminotransferase (EC 2.6.1.1, 2.6.1.5, 2.6.1.57, 2.6.1.9), encoded by ECO55CA74_12220 or ECO55CA74_23360.
- H(+) + H2O + dioxygen + L-tyrosine zwitterion ⇌ H(+) + NH4(+) + 3-(4-hydroxyphenyl)pyruvate + hydrogen peroxide in the intracellular. L-Tyrosine:oxygen oxidoreductase (deaminating) (EC 1.4.3.2), encoded by ECO55CA74_12220 or ECO55CA74_23360.

Genes: ECO55CA74_12220, ECO55CA74_23360